Propanoate metabolism in an organism or community that the file does not name
Subsystem of 895_or_mb1_mdr_rdr_dp_mb2_lib_bz_fix (JorgeAEP/JorgeEspejel_MasterThesis), a genome-scale metabolic model of an organism or community that the file does not name. It holds 3 reactions and 1 gene.
The model file names no subsystems; reactions are grouped by the subsystem or pathway that their identifiers have in BiGG, VMH, KEGG or MetaCyc, so a group may be only a fragment of its pathway.

1. APAT_1
   ATP + Propionate (n-C3:0) <=> Diphosphate + Propionyladenylate  (cytosol)
   Genes: OKGECE_03414

2. PACPT_1
   CoA + Propionyladenylate <=> AMP + Propanoyl-CoA  (cytosol)
   Genes: OKGECE_03414

3. (S)-Methylmalonate semialdehyde:NAD+ oxidoreductase (CoA-propanoylating), EC 1.2.1.27
   CoA + (S)-Methylmalonate semialdehyde + NAD+ => CO2 + NADH + Propanoyl-CoA  (cytosol)